Cofactor and Prosthetic Group Biosynthesis in an organism or community that the file does not name
Subsystem of NbombycisCQ1 (maureencarey/paradigm), a genome-scale metabolic model of an organism or community that the file does not name. It holds 27 reactions and 20 genes.
The model file names no subsystems; reactions are grouped by the subsystem or pathway that their identifiers have in BiGG, VMH, KEGG or MetaCyc, so a group may be only a fragment of its pathway.

1. Erythrose 4-phosphate dehydrogenase (E4PD), EC 1.2.1.72
   D-Erythrose 4-phosphate + H2O + NAD+ -> 4-Phospho-D-erythronate + 2 H+ + NADH  (cytosol)
   Genes: NBO_1042g0001-t26_1-p1 or NBO_34g0016-t26_1-p1

2. Glutamyl-tRNA synthetase (GLUTRS), EC 6.1.1.24, 6.1.1.17
   ATP + L-Glutamate + TRNA (Glu) -> AMP + L-Glutamyl-tRNA(Glu) + Diphosphate  (cytosol)
   Genes: NBO_262g0001-t26_1-p1 or NBO_569g0003-t26_1-p1

3. Glutathione oxidoreductase (GTHOr), EC 1.8.1.7
   Oxidized glutathione + H+ + NADPH -> 2 Reduced glutathione + NADP+  (cytosol)
   Genes: NBO_3g0003-t26_1-p1

4. Molybdopterin synthase sulfurylase (MPTSS)
   ATP + H+ + MoaD Protein with carboxylate -> MoaD Protein with bound AMP + Diphosphate  (cytosol)
   Genes: NBO_58g0002-t26_1-p1 or NBO_58g0017-t26_1-p1

5. MoaD sulfuration (nadh, assumed) (MOADSUx)
   IscS with bound sulfur + MoaD Protein with bound AMP + NADH -> AMP + IscS sulfur acceptor protein + MoaD Protein with thiocarboxylate + NAD+  (cytosol)
   Genes: NBO_559g0005-t26_1-p1

6. ISC Cysteine desulfuration (ICYSDS)
   L-Cysteine + IscS sulfur acceptor protein -> L-Alanine + IscS with bound sulfur  (cytosol)
   Genes: NBO_559g0005-t26_1-p1

7. 8-amino-7-oxononanoate synthase (AOXSr), EC 2.3.1.47
   L-Alanine + H+ + Pimeloyl-CoA -> 8-Amino-7-oxononanoate + CO2 + CoA  (cytosol)
   Genes: NBO_111g0002-t26_1-p1 or NBO_926g0004-t26_1-p1

8. ISC [2Fe-2S] Synthesis (I2FE2SS)
   FADH2 + 2 Fe2+ + 2 IscS with bound sulfur + IscU scaffold protein -> FAD + 6 H+ + 2 IscS sulfur acceptor protein + IscU with bound [2Fe-2S] cluster  (cytosol)
   Genes: (NBO_378g0009-t26_1-p1 and NBO_559g0005-t26_1-p1) or NBO_378g0009-t26_1-p1 or NBO_559g0005-t26_1-p1

9. ISC [2Fe-2S] Synthesis II (I2FE2SS2)
   FADH2 + 2 Fe2+ + 2 IscS with bound sulfur + IscU with bound [2Fe-2S] cluster -> FAD + 6 H+ + 2 IscS sulfur acceptor protein + IscU with two bound [2Fe-2S] clusters  (cytosol)
   Genes: (NBO_378g0009-t26_1-p1 and NBO_559g0005-t26_1-p1) or NBO_378g0009-t26_1-p1 or NBO_559g0005-t26_1-p1

10. ISC [4Fe-4S] Reduction (I4FE4SR)
   FADH2 + 2 H+ + IscU with two bound [2Fe-2S] clusters -> FAD + IscU with bound [4Fe-4S] cluster  (cytosol)
   Genes: NBO_378g0009-t26_1-p1

11. ISC [4Fe-4S] Transfer (I4FE4ST)
   4 H+ + IscU with bound [4Fe-4S] cluster -> [4Fe-4S] iron-sulfur cluster + IscU scaffold protein  (cytosol)
   Genes: NBO_378g0009-t26_1-p1

12. ISC [2Fe-2S] regeneration (I2FE2SR)
   [2Fe-1S] desulfurated iron-sulfur cluster + IscS with bound sulfur + IscU scaffold protein -> 4 H+ + IscS sulfur acceptor protein + IscU with bound [2Fe-2S] cluster  (cytosol)
   Genes: (NBO_378g0009-t26_1-p1 and NBO_559g0005-t26_1-p1) or NBO_378g0009-t26_1-p1 or NBO_559g0005-t26_1-p1

13. ISC [2Fe-2S] Transfer (I2FE2ST)
   4 H+ + IscU with bound [2Fe-2S] cluster -> [2Fe-2S] iron-sulfur cluster + IscU scaffold protein  (cytosol)
   Genes: NBO_378g0009-t26_1-p1

14. Thiazole phosphate synthesis (THZPSN3)
   ATP + Dehydroglycine + 1-deoxy-D-xylulose 5-phosphate + H+ + IscS with bound sulfur + NADPH -> 4-Methyl-5-(2-phosphoethyl)-thiazole + AMP + CO2 + 2 H2O + IscS sulfur acceptor protein + NADP+ + Diphosphate  (cytosol)
   Genes: (NBO_559g0005-t26_1-p1 and NBO_673g0001-t26_1-p1) or NBO_559g0005-t26_1-p1 or NBO_673g0001-t26_1-p1

15. Pantothenate synthase (PANTS), EC 6.3.2.1
   Beta-Alanine + ATP + (R)-Pantoate -> AMP + H+ + (R)-Pantothenate + Diphosphate  (cytosol)
   Genes: NBO_554g0002-t26_1-p1

16. 1-deoxy-D-xylulose 5-phosphate synthase (DXPS), EC 2.2.1.7
   Glyceraldehyde 3-phosphate + H+ + Pyruvate -> CO2 + 1-deoxy-D-xylulose 5-phosphate  (cytosol)
   Genes: NBO_32g0044-t26_1-p1

17. Thiazole phosphate synthesis (THZPSN)
   ATP + L-Cysteine + 1-deoxy-D-xylulose 5-phosphate + L-Tyrosine -> 4-Hydroxy-benzyl alcohol + 4-Methyl-5-(2-phosphoethyl)-thiazole + L-Alanine + AMP + CO2 + H2O + H+ + Diphosphate  (cytosol)
   Genes: (NBO_208g0001-t26_1-p1 and NBO_208g0002-t26_1-p1) or (NBO_559g0005-t26_1-p1 and NBO_673g0001-t26_1-p1) or NBO_559g0005-t26_1-p1 or NBO_58g0002-t26_1-p1 or NBO_673g0001-t26_1-p1

18. Flavin reductase (FLVR), EC 1.5.1.41, 1.5.1.30
   H+ + NADPH + Riboflavin -> NADP+ + Reduced riboflavin  (cytosol)
   Genes: NBO_423g0001-t26_1-p1

19. FMN reductase (FMNRx2), EC 1.5.1.39, 1.5.1.-, 1.5.1.38
   FMN + H+ + NADPH -> Reduced FMN + NADP+  (cytosol)
   Genes: NBO_423g0001-t26_1-p1

20. Molybdenum cofactor synthase (MOCOS)
   2 H+ + Molybdate + Adenylated molybdopterin -> AMP + Copper + H2O + Molybdenum cofactor  (cytosol)
   Genes: NBO_118g0001-t26_1-p1

21. Bis-molybdenum cofactor synthase (BMOCOS)
   Molybdenum cofactor + Adenylated molybdopterin -> AMP + Bis-molybdenum cofactor + Copper  (cytosol)
   Genes: NBO_118g0001-t26_1-p1

22. Tungsten pterin cofactor synthase (WCOS)
   2 H+ + Adenylated molybdopterin + Tungstate -> AMP + Copper + H2O + Tungsten binding cofactor  (cytosol)
   Genes: NBO_118g0001-t26_1-p1

23. Tungsten bispterin cofactor synthase (BWCOS)
   Adenylated molybdopterin + Tungsten binding cofactor -> AMP + Tungsten bispterin cofactor + Copper  (cytosol)
   Genes: NBO_118g0001-t26_1-p1

24. FAD reductase (FADRx2), EC 1.5.1.45, 1.5.1.30
   FAD + H+ + NADPH -> FADH2 + NADP+  (cytosol)
   Genes: NBO_423g0001-t26_1-p1

25. Gamma-glutamylcysteine synthetase (GLUCYS), EC 6.3.2.2
   ATP + L-Cysteine + L-Glutamate -> ADP + Gamma-L-Glutamyl-L-cysteine + H+ + Phosphate  (cytosol)
   Genes: NBO_16g0033-t26_1-p1

26. Dihydroneopterin triphosphate pyrophosphatase (DNTPPA), EC 3.6.1.67
   2-Amino-4-hydroxy-6-(erythro-1,2,3-trihydroxypropyl)dihydropteridine triphosphate + H2O -> Dihydroneopterin monophosphate + H+ + Diphosphate  (cytosol)
   Genes: NBO_6g0029-t26_1-p1

27. Dihydroneopterin monophosphate dephosphorylase (DNMPPA), EC 3.6.1.-
   Dihydroneopterin monophosphate + H2O -> Dihydroneopterin + Phosphate  (cytosol)
   Genes: NBO_6g0029-t26_1-p1